UDP-N-acetylmuramoyl-pentapeptide biosynthesis III (meso-diaminopimelate containing) in an organism or community that the file does not name
Subsystem of GCA_900447045.1 (dienerlab/2026_strain_course), a genome-scale metabolic model of an organism or community that the file does not name. It holds 8 reactions and 8 genes.

reaction | equation | compartment | EC | gene rule | PMID
rxn00461_c0: Phosphoenolpyruvate:UDP-N-acetyl-D-glucosamine 1-carboxyvinyl-transferase | Phosphoenolpyruvate + UDP-N-acetylglucosamine → Phosphate + UDP-N-acetylglucosamine enolpyruvate | cytosol | 2.5.1.7 | UAWH01000005_1_250 or UAWH01000019_1_55 | -
rxn02284_c0: UDP-N-acetylmuramate:NADP+ oxidoreductase | H+ + NADH + UDP-N-acetylglucosamine enolpyruvate → NAD + UDP-MurNAc | cytosol | 1.3.1.98 | UAWH01000005_1_35 | -
rxn02286_c0: UDP-N-acetylmuramate:L-alanine ligase (ADP-forming) | ATP + L-Alanine + UDP-MurNAc → Phosphate + H+ + ADP + UDP-N-acetylmuramoyl-L-alanine | cytosol | 6.3.2.8 | UAWH01000017_1_34 | -
rxn02285_c0: UDP-N-acetylmuramate:NADP+ oxidoreductase | H+ + NADPH + UDP-N-acetylglucosamine enolpyruvate → NADP + UDP-MurNAc | cytosol | 1.3.1.98 | UAWH01000005_1_35 | -
rxn00851_c0: D-AlanineD-Alanine ligase (ADP-forming) | ATP + 2 D-Alanine → Phosphate + H+ + ADP + Ala-Ala | cytosol | 6.3.2.4 | UAWH01000014_1_261 | -
rxn03140_c0: UDP-N-acetylmuramoyl-L-alanyl-D-glutamyl-L-lysine:alanyl-D-alanine ligase (ADP-forming) | ATP + Ala-Ala + UDP-N-acetylmuramoyl-L-alanyl-D-glutamyl-L-lysine → Phosphate + H+ + ADP + UDP-N-acetylmuramoyl-L-alanyl-D-glutamyl-L-lysyl-D-alanyl-D-alanine | cytosol | 6.3.2.10 | UAWH01000018_1_18 | -
rxn03164_c0: UDP-N-acetylmuramoyl-L-alanyl-D-glutamyl-meso-2,6-diaminoheptanedioate:D-alanyl-D-alanine ligase(ADP-forming) | ATP + Ala-Ala + UDP-N-acetylmuramoyl-L-alanyl-D-gamma-glutamyl-meso-2-6-diaminopimelate → Phosphate + H+ + ADP + UDP-N-acetylmuramoyl-L-alanyl-D-glutamyl-6-carboxy-L-lysyl-D-alanyl- D-alanine | cytosol | 6.3.2.10 | UAWH01000018_1_18 | -
rxn02011_c0: UDP-N-acetylmuramoyl-L-alanyl-D-glutamate:(L)-meso-2,6-diaminoheptanedioate gamma-ligase (ADP-forming) | ATP + meso-2,6-Diaminopimelate + UDP-N-acetylmuramoyl-L-alanyl-D-glutamate → Phosphate + H+ + ADP + UDP-N-acetylmuramoyl-L-alanyl-D-gamma-glutamyl-meso-2-6-diaminopimelate | cytosol | 6.3.2.13 | UAWH01000018_1_17 or UAWH01000019_1_44 | -